Organism: Bacteroides massiliensis
Category: Metabolite Pathway / Metabolic
Propagated by homology from SMP0002071

Description
E. coli lipid A is synthesized on the cytoplasmic surface of the inner membrane. The pathway can start from the fructose 6-phosphate that is either produced in the glycolysis and pyruvate dehydrogenase or be obtained from the interaction with D-fructose interacting with a mannose PTS permease. Fructose 6-phosphate interacts with L-glutamine through a D-fructose-6-phosphate aminotransferase resulting into a L-glutamic acid and a glucosamine 6-phosphate. The latter compound is isomerized through a phosphoglucosamine mutase resulting a glucosamine 1-phosphate. This compound is acetylated, interacting with acetyl-CoA through a bifunctional protein glmU resulting in a Coenzyme A, hydrogen ion and N-acetyl-glucosamine 1-phosphate. This compound interact with UTP and hydrogen ion through the bifunctional protein glmU resulting in a pyrophosphate and a UDP-N-acetylglucosamine. This compound interacts with (3R)-3-hydroxymyristoyl-[acp] through an UDP-N-acetylglucosamine acyltransferase resulting in a holo-[acp] and a UDP-3-O[(3R)-3-hydroxymyristoyl]-N-acetyl-alpha-D-glucosamine. This compound interacts with water through UDP-3-O-acyl-N-acetylglucosamine deacetylase resulting in an acetic acid and UDP-3-O-(3-hydroxymyristoyl)-α-D-glucosamine. The latter compound interacts with (3R)-3-hydroxymyristoyl-[acp] through UDP-3-O-(R-3-hydroxymyristoyl)-glucosamine N-acyltransferase releasing a hydrogen ion, a holo-acp and UDP-2-N,3-O-bis[(3R)-3-hydroxytetradecanoyl]-α-D-glucosamine. The latter compound is hydrolase by interacting with water and a UDP-2,3-diacylglucosamine hydrolase resulting in UMP, hydrogen ion and 2,3-bis[(3R)-3-hydroxymyristoyl]-α-D-glucosaminyl 1-phosphate. This last compound then interacts with a UDP-2-N,3-O-bis[(3R)-3-hydroxytetradecanoyl]-α-D-glucosamine through a lipid A disaccharide synthase resulting in a release of UDP, hydrogen ion and a lipid A disaccharide. The lipid A disaccharide is phosphorylated by an ATP mediated tetraacyldisaccharide 4'-kinase resulting in the release of hydrogen ion and lipid IVA. A D-ribulose 5-phosphate is isomerized with D-arabinose 5-phosphate isomerase 2 to result in a D-arabinose 5-phosphate. This compounds interacts with water and phosphoenolpyruvic acid through a 3-deoxy-D-manno-octulosonate 8-phosphate synthase resulting in the release of phosphate and 3-deoxy-D-manno-octulosonate 8-phosphate. This compound interacts with water through a 3-deoxy-D-manno-octulosonate 8-phosphate phosphatase thus releasing a phosphate and a 3-deoxy-D-manno-octulosonate. The latter compound interacts with CTP through a 3-deoxy-D-manno-octulosonate cytidylyltransferase resulting in a pyrophosphate and CMP-3-deoxy-α-D-manno-octulosonate. CMP-3-deoxy-α-D-manno-octulosonate and lipid IVA interact with each other through a KDO transferase resulting in CMP, hydrogen ion and alpha-Kdo-(2-->6)-lipid IVA. The latter compound reacts with CMP-3-deoxy-α-D-manno-octulosonate through a KDO transferase resulting in a CMP, hydrogen ion, and a a-Kdo-(2->4)-a-Kdo-(2->6)-lipid IVA. The latter compound can either react with a palmitoleoyl-acp through a palmitoleoyl acyltransferase resulting in the release of a holo-acyl carriere protein and a Kdo2-palmitoleoyl-lipid IVa which in turn reacts with a myristoyl-acp through a myristoyl-acp dependent acyltransferase resulting in a release of a holo-acp and a Kdo2-lipid A, cold adapted, or it can interact with a dodecanoyl-[acp] lauroyl acyltransferase resulting in a holo-[acp] and a (KDO)2-(lauroyl)-lipid IVA. The latter compound reacts with a myristoyl-[acp] through a myristoyl-acyl carrier protein (ACP)-dependent acyltransferase resulting in a holo-[acp], (KDO)2-lipid A. The latter compound reacts with ADP-L-glycero-beta-D-manno-heptose through ADP-heptose:LPS heptosyltransferase I resulting hydrogen ion, ADP, heptosyl-KDO2-lipid A. The latter compound interacts with ADP-L-glycero-beta-D-manno-heptose through ADP-heptose:LPS heptosyltransferase II resulting in ADP, hydrogen ion and (heptosyl)2-Kdo2-lipid A. The latter compound UDP-glucose interacts with (heptosyl)2-Kdo2-lipid A resulting in UDP, hydrogen ion and glucosyl-(heptosyl)2-Kdo2-lipid A. Glucosyl-(heptosyl)2-Kdo2-lipid A (Escherichia coli) is phosphorylated through an ATP-mediated lipopolysaccharide core heptose (I) kinase resulting in ADP, hydrogen ion and glucosyl-(heptosyl)2-Kdo2-lipid A-phosphate. The latter compound interacts with ADP-L-glycero-beta-D-manno-heptose through a lipopolysaccharide core heptosyl transferase III resulting in ADP, hydrogen ion, and glucosyl-(heptosyl)3-Kdo2-lipid A-phosphate. The latter compound is phosphorylated through an ATP-driven lipopolysaccharide core heptose (II) kinase resulting in ADP, hydrogen ion and glucosyl-(heptosyl)3-Kdo2-lipid A-bisphosphate. The latter compound interacts with UDP-alpha-D-galactose through a UDP-D-galactose:(glucosyl)lipopolysaccharide-1,6-D-galactosyltransferase resulting in a UDP, a hydrogen ion and a galactosyl-glucosyl-(heptosyl)3-Kdo2-lipid A-bisphosphate. The latter compound interacts with UDP-glucose through a (glucosyl)LPS α-1,3-glucosyltransferase resulting in a hydrogen ion, a UDP and galactosyl-(glucosyl)2-(heptosyl)3-Kdo2-lipid A-bisphosphate. This compound then interacts with UDP-glucose through a UDP-glucose:(glucosyl)LPS α-1,2-glucosyltransferase resulting in UDP, a hydrogen ion and galactosyl-(glucosyl)3-(heptosyl)3-Kdo2-lipid A-bisphosphate. This compound then interacts with ADP-L-glycero-beta-D-manno-heptose through a lipopolysaccharide core biosynthesis; heptosyl transferase IV; probably hexose transferase resulting in a Lipid A-core. A lipid A-core is then exported into the periplasmic space by a lipopolysaccharide ABC transporter. The lipid A-core is then flipped to the outer surface of the inner membrane by the ATP-binding cassette (ABC) transporter, MsbA. An additional integral membrane protein, YhjD, has recently been implicated in LPS export across the IM. The smallest LPS derivative that supports viability in E. coli is lipid IVA. However, it requires mutations in either MsbA or YhjD, to suppress the normally lethal consequence of an incomplete lipid A . Recent studies with deletion mutants implicate the periplasmic protein LptA, the cytosolic protein LptB, and the IM proteins LptC, LptF, and LptG in the subsequent transport of nascent LPS to the outer membrane (OM), where the LptD/LptE complex flips LPS to the outer surface.

Pathway: Lipopolysaccharide Biosynthesis III (SMP0499732)